Benzoate degradation in Pseudomonas putida (strain BIRD-1)
Subsystem of Path2Models BMID000000142402, a genome-scale metabolic model of Pseudomonas putida (strain BIRD-1). It holds 24 reactions and 39 genes.
The model assigns no subsystems; reactions are grouped by the KEGG pathway of their KEGG reaction, so a group may be only a fragment of its pathway. Arrows are two-way because the pipeline did not curate directions.

- H2O + crotonoyl-CoA(4-) ⇌ (S)-3-hydroxybutanoyl-CoA(4-) in the intracellular. (S)-3-Hydroxybutanoyl-CoA hydro-lyase (EC 4.2.1.-, 4.2.1.116, 4.2.1.17, 4.2.1.55), encoded by PPUBIRD1_1790 or PPUBIRD1_2488 or PPUBIRD1_3434 or PPUBIRD1_3518 or PPUBIRD1_3766.
- H(+) + acetoacetyl-CoA(4-) + NADPH ⇌ (S)-3-hydroxybutanoyl-CoA(4-) + NADP(+) in the intracellular. (S)-3-Hydroxybutanoyl-CoA:NADP+ oxidoreductase (EC 1.1.1.157, 1.1.1.35), encoded by PPUBIRD1_0331 or PPUBIRD1_2007 or PPUBIRD1_2451 or PPUBIRD1_2490 or PPUBIRD1_3518.
- H2O + 3,4-dihydroxybenzoate + NADP(+) ⇌ H(+) + 4-hydroxybenzoate + dioxygen + NADPH in the intracellular. 4-hydroxybenzoate,NADPH:oxygen oxidoreductase (3-hydroxylating) (EC 1.14.13.2, 1.14.13.33), encoded by PPUBIRD1_2257.
- H2O + 4-hydroxybenzoyl-CoA(4-) ⇌ H(+) + CoA + 4-hydroxybenzoate in the intracellular. 4-Hydroxybenzoyl-CoA hydrolase (EC 3.1.2.23), encoded by PPUBIRD1_1255.
- diphosphate(3-) + AMP + 4-hydroxybenzoyl-CoA(4-) ⇌ CoA + 4-hydroxybenzoate + ATP in the intracellular. 4-Hydroxybenzoate:CoA ligase (AMP-forming) (EC 6.2.1.27), encoded by PPUBIRD1_1255.
- H2O + 3,4-dihydroxybenzoate + NAD(+) ⇌ H(+) + NADH(2-) + 4-hydroxybenzoate + dioxygen in the intracellular. 4-hydroxybenzoate,NADH:oxygen oxidoreductase (3-hydroxylating) (EC 1.14.13.33), encoded by PPUBIRD1_2257.
- NADH(2-) + CO(2) + catechol ⇌ (1R,6S)-1,6-dihydroxycyclohexa-2,4-diene-1-carboxylate + NAD(+) in the intracellular. (1R,6S)-1,6-dihydroxycyclohexa-2,4-diene-1-carboxylate:NAD+ oxidoreductase (decarboxylating) (EC 1.3.1.25), encoded by PPUBIRD1_2569.
- H(+) + NADH(2-) + benzoate + dioxygen ⇌ (1R,6S)-1,6-dihydroxycyclohexa-2,4-diene-1-carboxylate + NAD(+) in the intracellular. R05621 (EC 1.14.12.10), encoded by PPUBIRD1_2570 or PPUBIRD1_2571 or PPUBIRD1_2572.
- H(+) + benzoate + dioxygen + NADPH ⇌ (1R,6S)-1,6-dihydroxycyclohexa-2,4-diene-1-carboxylate + NADP(+) in the intracellular. R05622 (EC 1.14.12.10), encoded by PPUBIRD1_2570 or PPUBIRD1_2571 or PPUBIRD1_2572.
- 2 H(+) + 3-carboxy-cis,cis-muconate(3-) ⇌ 3,4-dihydroxybenzoate + dioxygen in the intracellular. Protocatechuate:oxygen 3,4-oxidoreductase (decyclizing) (EC 1.13.11.3), encoded by PPUBIRD1_4351 or PPUBIRD1_4352.
- 2 H(+) + cis,cis-muconate ⇌ catechol + dioxygen in the intracellular. Catechol:oxygen 1,2-oxidoreductase(decyclizing) (EC 1.13.11.1), encoded by PPUBIRD1_2053 or PPUBIRD1_2567.
- CoA + acetoacetyl-CoA(4-) ⇌ 2 acetyl-CoA(4-) in the intracellular. Acetyl-CoA:acetyl-CoA C-acetyltransferase (EC 2.3.1.16, 2.3.1.9), encoded by PPUBIRD1_0632 or PPUBIRD1_2008 or PPUBIRD1_3436 or PPUBIRD1_3599 or PPUBIRD1_4333.
- CoA + 3-oxoadipyl-CoA(5-) ⇌ acetyl-CoA(4-) + succinyl-CoA(5-) in the intracellular. Succinyl-CoA:acetyl-CoA C-acyltransferase (EC 2.3.1.-, 2.3.1.16, 2.3.1.174), encoded by PPUBIRD1_4183.
- 3-oxoadipate + succinyl-CoA(5-) ⇌ 3-oxoadipyl-CoA(5-) + succinate(2-) in the intracellular. Succinyl-CoA:3-oxoadipate CoA-transferase (EC 2.8.3.6), encoded by PPUBIRD1_0053 or PPUBIRD1_0054 or PPUBIRD1_1841 or PPUBIRD1_1842.
- pyruvate + oxaloacetate ⇌ 2-hydroxy-4-oxobutane-1,2,4-tricarboxylate in the intracellular. 4-carboxy-4-hydroxy-2-oxoadipate oxaloacetate-lyase (pyruvate-forming) (EC 4.1.3.17, 4.1.3.-), encoded by PPUBIRD1_3170.
- (1E)-4-oxobut-1-ene-1,2,4-tricarboxylate + H2O ⇌ 2-hydroxy-4-oxobutane-1,2,4-tricarboxylate in the intracellular. R04399 (EC 4.2.1.-, 4.2.1.83), encoded by PPUBIRD1_3169.
- 2 pyruvate ⇌ 4-hydroxy-4-methyl-2-oxoglutarate(2-) in the intracellular. 4-hydroxy-4-methyl-2-oxoglutarate pyruvate-lyase (pyruvate-forming) (EC 4.1.3.17), encoded by PPUBIRD1_3170.
- H(+) + 3-carboxy-cis,cis-muconate(3-) ⇌ 2-(carboxylatomethyl)-5-oxo-2,5-dihydro-2-furoate(2-) in the intracellular. 2-Carboxy-2,5-dihydro-5-oxofuran-2-acetate lyase (decyclizing) (EC 5.5.1.2), encoded by PPUBIRD1_4181.
- H(+) + 2-(carboxylatomethyl)-5-oxo-2,5-dihydro-2-furoate(2-) ⇌ CO(2) + 5-oxo-4,5-dihydro-2-furylacetate in the intracellular. 4-Carboxymuconolactone carboxy-lyase (EC 4.1.1.44), encoded by PPUBIRD1_2138 or PPUBIRD1_4179.
- H2O + 5-oxo-4,5-dihydro-2-furylacetate ⇌ H(+) + 3-oxoadipate in the intracellular. 4-carboxymethylbut-3-en-4-olide enol-lactonohydrolase (EC 3.1.1.24), encoded by PPUBIRD1_4180.
- 5-oxo-2,5-dihydro-2-furylacetate ⇌ 5-oxo-4,5-dihydro-2-furylacetate in the intracellular. 5-oxo-2,5-dihydrofuran-2-acetate delta3-delat2-isomerase (EC 5.3.3.4), encoded by PPUBIRD1_2052.
- H(+) + cis,cis-muconate ⇌ 5-oxo-2,5-dihydro-2-furylacetate in the intracellular. 2,5-Dihydro-5-oxofuran-2-acetate lyase (decyclizing) (EC 5.5.1.1), encoded by PPUBIRD1_2051.
- (1E)-4-oxobut-1-ene-1,2,4-tricarboxylate ⇌ (1E)-4-oxobut-1-ene-1,2,4-tricarboxylate in the intracellular. R07839 (EC 5.3.3.16), encoded by PPUBIRD1_3171.
- (3E)-2-oxohex-3-enedioate ⇌ (3E)-2-oxohex-3-enedioate in the intracellular. R03966 (EC 5.3.2.-, 5.3.2.6), encoded by PPUBIRD1_3180.

Genes: PPUBIRD1_1790, PPUBIRD1_2488, PPUBIRD1_3434, PPUBIRD1_3518, PPUBIRD1_3766, PPUBIRD1_0632, PPUBIRD1_2008, PPUBIRD1_3436, PPUBIRD1_3599, PPUBIRD1_4333, PPUBIRD1_1255, PPUBIRD1_2257, PPUBIRD1_4351, PPUBIRD1_4352, PPUBIRD1_3169, PPUBIRD1_3171, PPUBIRD1_3170, PPUBIRD1_4181, PPUBIRD1_2138, PPUBIRD1_4179, PPUBIRD1_0331, PPUBIRD1_2007, PPUBIRD1_2451, PPUBIRD1_2490, PPUBIRD1_4183, PPUBIRD1_2569, PPUBIRD1_4180, PPUBIRD1_2052, PPUBIRD1_2051, PPUBIRD1_2053, PPUBIRD1_2567, PPUBIRD1_2570, PPUBIRD1_2571, PPUBIRD1_2572, PPUBIRD1_0053, PPUBIRD1_0054, PPUBIRD1_1841, PPUBIRD1_1842, PPUBIRD1_3180